Lactobacillus siliginis strain DSM 22696 (Tjmoutinho/Lactobacillus): Reactions with no subsystem (part 1 of 2)
Organism: Furfurilactobacillus siliginis
276 reactions and 171 genes.

1. N-Acyl-L-aspartate amidohydrolase (rxn00390_c), EC 3.5.1.15
   H2O + N-Acyl-L-aspartate ⇌ L-Aspartate + Carboxylic acid  (cytosol)
   Genes: 348151_._3_._peg_._1866

2. aminopeptidase (rxn12637_c), EC 3.4.13.18
   H2O + gly-asp-L ⇌ Glycine + L-Aspartate  (cytosol)
   Genes: (348151_._3_._peg_._174 or 348151_._3_._peg_._1796) or 348151_._3_._peg_._763

3. Gly-Phe aminopeptidase (rxn12846_c), EC 3.4.11.2
   H2O + Gly-Phe ⇌ Glycine + L-Phenylalanine  (cytosol)
   Genes: (348151_._3_._peg_._174 or 348151_._3_._peg_._1796) or 348151_._3_._peg_._763

4. aminopeptidase (rxn12641_c), EC 3.4.13.18
   H2O + L-alanylglycine ⇌ Glycine + L-Alanine  (cytosol)
   Genes: (348151_._3_._peg_._174 or 348151_._3_._peg_._1796) or 348151_._3_._peg_._763

5. Gly-Try aminopeptidase (rxn12847_c), EC 3.4.11.2
   H2O + Gly-Tyr ⇌ Glycine + L-Tyrosine  (cytosol)
   Genes: (348151_._3_._peg_._174 or 348151_._3_._peg_._1796) or 348151_._3_._peg_._763

6. aminopeptidase (rxn12646_c), EC 3.4.13.18
   H2O + Gly-Gln ⇌ Glycine + L-Glutamine  (cytosol)
   Genes: (348151_._3_._peg_._174 or 348151_._3_._peg_._1796) or 348151_._3_._peg_._763

7. Gly-Cys aminopeptidase (rxn12844_c), EC 3.4.11.2
   H2O + Gly-Cys ⇌ Glycine + L-Cysteine  (cytosol)
   Genes: (348151_._3_._peg_._174 or 348151_._3_._peg_._1796) or 348151_._3_._peg_._763

8. methionyl aminopeptidase (rxn12634_c)
   H2O + gly-glu-L ⇌ L-Glutamate + Glycine  (cytosol)
   Genes: (348151_._3_._peg_._174 or 348151_._3_._peg_._1796) or 348151_._3_._peg_._763

9. 10-Formyltetrahydrofolate:L-glutamate ligase (ADP-forming) (rxn01210_c), EC 6.3.2.12, 6.3.2.17
   ATP + L-Glutamate + 10-Formyltetrahydrofolate → ADP + Phosphate + H+ + 10-Formyl-THF-L-glutamate  (cytosol)
   Genes: (348151_._3_._peg_._1988 or 348151_._3_._peg_._466) and (348151_._3_._peg_._1988 or 348151_._3_._peg_._466)

10. methionyl aminopeptidase (rxn12640_c)
   H2O + ala-L-glu-L ⇌ L-Glutamate + L-Alanine  (cytosol)
   Genes: (348151_._3_._peg_._174 or 348151_._3_._peg_._1796) or 348151_._3_._peg_._763

11. 4-Hydroxy-L-glutamate:2-oxoglutarate aminotransferase (rxn02339_c), EC 2.6.1.23
   2-Oxoglutarate + 4-Hydroxy-L-glutamate ⇌ L-Glutamate + 4-Hydroxy-2-oxoglutarate  (cytosol)
   Genes: 348151_._3_._peg_._664

12. ATP:L-glutamate 1-phosphotransferase (rxn00181_c), EC 2.7.2.13
   ATP + L-Glutamate + H+ ⇌ ADP + L-Glutamyl 1-phosphate  (cytosol)
   Genes: 348151_._3_._peg_._1198

13. GramPositiveBiomass auto biomass (bio1)
   41.2914 ATP + 0.00793966 NAD + 0.00793966 NADP + 0.00793966 CoA + 0.00793966 FAD + 0.00793966 Pyridoxal phosphate + 0.00793966 S-Adenosyl-L-methionine + 0.261005 L-Glutamate + 0.00793966 Heme + 0.00793966 Mn2+ + 0.409331 Glycine + 0.00793966 Zn2+ + 0.267561 L-Alanine + 0.0424026 GTP + 0.323695 L-Lysine + 0.148326 L-Aspartate + 0.00793966 GSH + 0.00793966 Sulfate + 0.193398 L-Arginine + 0.0261242 CTP + 0.261005 L-Glutamine + 0.216753 L-Serine + 0.00793966 TPP + 0.00793966 Cu2+ + 0.113498 L-Methionine + 0.0282247 UTP + 0.00793966 Ca2+ + 0.0544956 L-Tryptophan + 0.176189 L-Phenylalanine + 41.257 H+ + 0.11104 L-Tyrosine + 0.056954 L-Cysteine + 0.00793966 Tetrahydrofolate + 0.00793966 Cl- + 0.34746 L-Leucine + 0.0151576 dATP + 0.00793966 Putrescine + 0.0819482 L-Histidine + 0.161028 L-Proline + 0.148326 L-Asparagine + 0.00793966 Co2+ + 0.307716 L-Valine + 0.186842 L-Threonine + 0.00793966 Calomide + 0.00793966 10-Formyltetrahydrofolate + 0.00793966 K+ + 0.00793966 Riboflavin + 0.0117176 dGTP + 0.00793966 Mg + 0.00793966 Spermidine + 0.270429 L-Isoleucine + 0.00793966 5-Methyltetrahydrofolate + 0.0117176 dCTP + 0.0151576 TTP + 0.00793966 Siroheme + 0.00180606 Bactoprenyl diphosphate + 0.00793966 Fe2+ + 0.00793966 fe3 + 0.00180606 tcam + 0.00793966 ACP + 0.00793966 2-Demethylmenaquinone 8 + 0.00793966 Menaquinone 8 + 0.00858713 phosphatidylethanolamine dioctadecanoyl + 0.00858713 Phosphatidylglycerol dioctadecanoyl + 0.00793966 Ubiquinone-8 + 0.00180606 Peptidoglycan polymer (n subunits) + 0.00180606 glycerol teichoic acid (n=45), linked, unsubstituted + 0.00180606 glycerol teichoic acid (n=45), linked, D-ala substituted + 0.00180606 glycerol teichoic acid (n=45), linked, glucose substituted + 0.00858713 Diisoheptadecanoylphosphatidylethanolamine + 0.00858713 Dianteisoheptadecanoylphosphatidylethanolamine + 0.00858713 Diisoheptadecanoylphosphatidylglycerol + 0.00858713 Dianteisoheptadecanoylphosphatidylglycerol + 0.00180606 Stearoyllipoteichoic acid (n=24), linked, unsubstituted + 0.00180606 Isoheptadecanoyllipoteichoic acid (n=24), linked, unsubstituted + 0.00180606 Anteisoheptadecanoyllipoteichoic acid (n=24), linked, unsubstituted + 0.00180606 Stearoyllipoteichoic acid (n=24), linked, glucose substituted + 0.00180606 Isoheptadecanoyllipoteichoic acid (n=24), linked, glucose substituted + 0.00180606 Anteisoheptadecanoyllipoteichoic acid (n=24), linked, glucose substituted + 0.00180606 Stearoyllipoteichoic acid (n=24), linked, N-acetyl-D-glucosamine + 0.00180606 Isoheptadecanoyllipoteichoic acid (n=24), linked, N-acetyl-D-glucosamine + 0.00180606 Anteisoheptadecanoyllipoteichoic acid (n=24), linked, N-acetyl-D-glucosamine + 0.00180606 Stearoyllipoteichoic acid (n=24), linked, D-alanine substituted + 0.00180606 Isoheptadecanoyllipoteichoic acid (n=24), linked, D-alanine substituted + 0.00180606 Anteisoheptadecanoyllipoteichoic acid (n=24), linked, D-alanine substituted + 0.00858713 Stearoylcardiolipin (B. subtilis) + 0.00858713 Isoheptadecanoylcardiolipin (B. subtilis) + 0.00858713 Anteisoheptadecanoylcardiolipin (B. subtilis) + Protein biosynthesis + DNA replication + RNA transcription → 45.354 H2O + 41.257 ADP + 41.2491 Phosphate + 0.184897 PPi + 0.00793966 Dimethylbenzimidazole + 0.00793966 Cobinamide + Biomass + 0.00793966 apo-ACP + 0.00722423 Peptidoglycan polymer (n-1 subunits)  (cytosol)

14. Peptidoglycan subunit synthesis (rxn10199_c)
   Undecaprenyl-diphospho-N-acetylmuramoyl--N-acetylglucosamine-L-ala-D-glu-meso-2-6-diaminopimeloyl-D-ala-D-ala + Peptidoglycan polymer (n-1 subunits) ⇌ Bactoprenyl diphosphate + Peptidoglycan polymer (n subunits)  (cytosol)
   Genes: 348151_._3_._peg_._491 or 348151_._3_._peg_._853

15. Teichoic acid (unsubstituted) export (rxn10194_c), EC 3.6.3.40
   Prenol-45n teichoic acid + Peptidoglycan polymer (n-1 subunits) → H+ + Undecaprenylphosphate + glycerol teichoic acid (n=45), linked, unsubstituted  (cytosol)

16. Teichoic acid (glucose substituted) export (rxn10195_c), EC 3.6.3.40
   Prenol-45n teichoic acid-glucose substituted + Peptidoglycan polymer (n-1 subunits) → H+ + Undecaprenylphosphate + glycerol teichoic acid (n=45), linked, glucose substituted  (cytosol)

17. Teichoic acid (D-alanine substituted) export (rxn10196_c), EC 3.6.3.40
   Prenol-45n teichoic acid-alanine substituted + Peptidoglycan polymer (n-1 subunits) → H+ + Undecaprenylphosphate + glycerol teichoic acid (n=45), linked, D-ala substituted  (cytosol)

18. methionyl aminopeptidase (rxn12644_c)
   H2O + ala-L-Thr-L ⇌ L-Alanine + L-Threonine  (cytosol)
   Genes: (348151_._3_._peg_._174 or 348151_._3_._peg_._1796) or 348151_._3_._peg_._763

19. aminopeptidase (rxn12639_c), EC 3.4.13.18
   H2O + Ala-Gln ⇌ L-Alanine + L-Glutamine  (cytosol)
   Genes: (348151_._3_._peg_._174 or 348151_._3_._peg_._1796) or 348151_._3_._peg_._763

20. aminopeptidase (rxn12633_c), EC 3.4.13.18
   H2O + ala-L-asp-L ⇌ L-Alanine + L-Aspartate  (cytosol)
   Genes: (348151_._3_._peg_._174 or 348151_._3_._peg_._1796) or 348151_._3_._peg_._763

21. aminopeptidase (rxn12642_c), EC 3.4.13.18
   H2O + Ala-His ⇌ L-Alanine + L-Histidine  (cytosol)
   Genes: (348151_._3_._peg_._174 or 348151_._3_._peg_._1796) or 348151_._3_._peg_._763

22. methionyl aminopeptidase (rxn12636_c)
   H2O + H+ + met-L-ala-L ⇌ L-Alanine + L-Methionine  (cytosol)
   Genes: (348151_._3_._peg_._174 or 348151_._3_._peg_._1796) or 348151_._3_._peg_._763

23. aminopeptidase (rxn12635_c), EC 3.4.13.18
   H2O + Gly-Met ⇌ Glycine + L-Methionine  (cytosol)
   Genes: (348151_._3_._peg_._174 or 348151_._3_._peg_._1796) or 348151_._3_._peg_._763

24. Gly-Leu aminopeptidase (rxn12845_c), EC 3.4.11.2
   H2O + Gly-Leu ⇌ Glycine + L-Leucine  (cytosol)
   Genes: (348151_._3_._peg_._174 or 348151_._3_._peg_._1796) or 348151_._3_._peg_._763

25. Glycodeoxycholate amidohydrolase (rxn03094_c), EC 3.5.1.24
   H2O + Glycodeoxycholate ⇌ Glycine + Deoxycholate  (cytosol)
   Genes: 348151_._3_._peg_._960

26. methionyl aminopeptidase (rxn12645_c)
   H2O + gly-asn-L ⇌ Glycine + L-Asparagine  (cytosol)
   Genes: (348151_._3_._peg_._174 or 348151_._3_._peg_._1796) or 348151_._3_._peg_._763

27. Taurodeoxycholate amidohydrolase (rxn03095_c), EC 3.5.1.24
   H2O + Taurodeoxycholate ⇌ Taurine + Deoxycholate  (cytosol)
   Genes: 348151_._3_._peg_._960

28. thiazole phosphate synthesis (rxn09310_c)
   ATP + L-Tyrosine + L-Cysteine + 1-deoxy-D-xylulose5-phosphate → H2O + CO2 + PPi + AMP + L-Alanine + 2 H+ + 4-Methyl-5--2-phosphoethyl-thiazole + 4-Hydroxy-benzylalcohol  (cytosol)
   Genes: 348151_._3_._peg_._1566

29. O-Acylcarnitine acylhydrolase (rxn06062_c), EC 3.1.1.28
   H2O + O-Acylcarnitine ⇌ Carboxylic acid + H+ + Carnitine  (cytosol)
   Genes: 348151_._3_._peg_._1530

30. palmitoyl-lipoteichoic acid synthesis (n=24), linked, glucose substituted (rxn10298_c), EC 2.4.1.52
   24 UDP-glucose + Palmitoyllipoteichoic acid (n=24), linked, unsubstituted ⇌ 24 UDP + Palmitoyllipoteichoic acid (n=24), linked, glucose substituted  (cytosol)
   Genes: 348151_._3_._peg_._66

31. DNA replication (rxn13783_c)
   → DNA replication  (cytosol)
   Genes: (348151_._3_._peg_._1298 or 348151_._3_._peg_._277 or 348151_._3_._peg_._713) and 348151_._3_._peg_._1109 and 348151_._3_._peg_._1118 and 348151_._3_._peg_._1820 and 348151_._3_._peg_._269 and 348151_._3_._peg_._270 and 348151_._3_._peg_._273 and 348151_._3_._peg_._274 and 348151_._3_._peg_._405 and 348151_._3_._peg_._521 and 348151_._3_._peg_._782 and 348151_._3_._peg_._797 and 348151_._3_._peg_._898 and 348151_._3_._peg_._899 and 348151_._3_._peg_._904 and 348151_._3_._peg_._920 and 348151_._3_._peg_._928 and 348151_._3_._peg_._929 and 348151_._3_._peg_._934

32. ATP:guanidinoethyyl-methyl-phosphate phosphotransferase (rxn03046_c), EC 2.7.3.7
   ATP + Guanidinoethyl methyl phosphate ⇌ ADP + H+ + N'-Phosphoguanidinoethyl methyl phosphate  (cytosol)
   Genes: 348151_._3_._peg_._1494

33. ATP:D-ribose-5-phosphate 1-phosphotransferase (rxn00771_c), EC 2.7.1.18
   ATP + H+ + ribose-5-phosphate ⇌ ADP + Ribose 1,5-bisphosphate  (cytosol)
   Genes: 348151_._3_._peg_._1265

34. Lysophospholipase L1 (2-acylglycerophosphoethanolamine, n-C16:1) (periplasm) (rxn08807_c), EC 3.1.1.5
   H2O + 1-Acyl-sn-glycero-3-phosphoethanolamine hexadec-9-enoyl ⇌ H+ + Glycerophosphoethanolamine + hexadecenoate  (cytosol)
   Genes: 348151_._3_._peg_._1461

35. Lysophospholipase L2 (2-acylglycerophosphoethanolamine, n-C12:0) (rxn08838_c), EC 3.1.1.5
   H2O + 2-Acyl-sn-glycero-3-phosphoethanolamine dodecanoyl ⇌ H+ + Glycerophosphoethanolamine + ddca  (cytosol)
   Genes: 348151_._3_._peg_._1461

36. Lysophospholipase L1 (2-acylglycerophosphoethanolamine, n-C18:1) (periplasm) (rxn08809_c), EC 3.1.1.5
   H2O + L-2-Lysophosphatidylethanolamine ⇌ H+ + Glycerophosphoethanolamine + octadecenoate  (cytosol)
   Genes: 348151_._3_._peg_._1461

37. Lysophospholipase L2 (2-acylglycerophosphoethanolamine, n-C16:0) (rxn08841_c), EC 3.1.1.5
   H2O + 2-Acyl-sn-glycero-3-phosphoethanolamine (n-C16:0) ⇌ H+ + Palmitate + Glycerophosphoethanolamine  (cytosol)
   Genes: 348151_._3_._peg_._1461

38. Lysophospholipase L1 (2-acylglycerophosphotidate, n-C16:0) (periplasm) (rxn08799_c), EC 3.1.1.5
   H2O + 1-hexadecanoyl-sn-glycerol 3-phosphate ⇌ 2 H+ + Glycerol-3-phosphate + Palmitate  (cytosol)
   Genes: 348151_._3_._peg_._1461

39. isopentadecanoyl-CDPdiacylglycerol:sn-glycerol-3-phosphate 3-phosphatidyltransferase (rxn10262_c), EC 2.7.8.5
   Glycerol-3-phosphate + CDP-1,2-diisopentadecanoylglycerol ⇌ CMP + Diisopentadecanoylphosphatidylglycerophosphate  (cytosol)
   Genes: 348151_._3_._peg_._1977

40. Lysophospholipase L2 (2-acylglycerophosphotidate, n-C12:0) (rxn08817_c), EC 3.1.1.5
   H2O + 2-dodecanoyl-sn-glycerol 3-phosphate ⇌ 2 H+ + Glycerol-3-phosphate + ddca  (cytosol)
   Genes: 348151_._3_._peg_._1461

41. Lysophospholipase L1 (2-acylglycerophosphotidate, n-C12:0) (periplasm) (rxn08796_c), EC 3.1.1.5
   H2O + 1-dodecanoyl-sn-glycerol 3-phosphate ⇌ H+ + Glycerol-3-phosphate + ddca  (cytosol)
   Genes: 348151_._3_._peg_._1461

42. Lysophospholipase L2 (2-acylglycerophosphotidate, n-C18:1) (rxn08823_c), EC 3.1.1.5
   H2O + 2-octadec-11-enoyl-sn-glycerol 3-phosphate ⇌ 2 H+ + Glycerol-3-phosphate + octadecenoate  (cytosol)
   Genes: 348151_._3_._peg_._1461

43. Glycerophosphodiester phosphodiesterase (Glycerophosphoglycerol) (rxn08669_c), EC 3.1.4.46
   H2O + Glycerophosphoglycerol ⇌ H+ + Glycerol-3-phosphate + Glycerol  (cytosol)
   Genes: 348151_._3_._peg_._1090

44. Lysophospholipase L1 (2-acylglycerophosphotidate, n-C18:1) (periplasm) (rxn08802_c), EC 3.1.1.5
   H2O + 1-octadec-11-enoyl-sn-glycerol 3-phosphate ⇌ 2 H+ + Glycerol-3-phosphate + octadecenoate  (cytosol)
   Genes: 348151_._3_._peg_._1461

45. anteisopentadecanoyl-CDPdiacylglycerol:sn-glycerol-3-phosphate 3-phosphatidyltransferase (rxn10263_c), EC 2.7.8.5
   Glycerol-3-phosphate + CDP-1,2-dianteisopentadecanoylglycerol ⇌ CMP + Dianteisopentadecanoylphosphatidylglycerophosphate  (cytosol)
   Genes: 348151_._3_._peg_._1977

46. Phosphatidylglycerol synthase (n-C16:0) (rxn09111_c), EC 2.7.8.5
   Glycerol-3-phosphate + CDP-1,2-dihexadecanoylglycerol ⇌ CMP + Phosphatidylglycerophosphate dihexadecanoyl  (cytosol)
   Genes: 348151_._3_._peg_._1977

47. Phosphatidylglycerol synthase (n-C18:1) (rxn09114_c), EC 2.7.8.5
   Glycerol-3-phosphate + CDP-1,2-dioctadec-11-enoylglycerol ⇌ CMP + Phosphatidylglycerophosphate dioctadec-11-enoyl  (cytosol)
   Genes: 348151_._3_._peg_._1977

48. Lysophospholipase L2 (2-acylglycerophosphotidate, n-C18:0) (rxn08822_c), EC 3.1.1.5
   H2O + 2-octadecanoyl-sn-glycerol 3-phosphate ⇌ 2 H+ + Glycerol-3-phosphate + ocdca  (cytosol)
   Genes: 348151_._3_._peg_._1461

49. Lysophospholipase L1 (2-acylglycerophosphotidate, n-C18:0) (periplasm) (rxn08801_c), EC 3.1.1.5
   H2O + 1-octadecanoyl-sn-glycerol 3-phosphate ⇌ H+ + Glycerol-3-phosphate + ocdca  (cytosol)
   Genes: 348151_._3_._peg_._1461

50. isohexadecanoyl-CDPdiacylglycerol:sn-glycerol-3-phosphate 3-phosphatidyltransferase (rxn10264_c), EC 2.7.8.5
   Glycerol-3-phosphate + CDP-1,2-diisohexadecanoylglycerol ⇌ CMP + Diisohexadecanoylphosphatidylglycerophosphate  (cytosol)
   Genes: 348151_._3_._peg_._1977

51. Lysophospholipase L2 (2-acylglycerophosphotidate, n-C16:1) (rxn08821_c), EC 3.1.1.5
   H2O + 2-hexadec-9-enoyl-sn-glycerol 3-phosphate ⇌ 2 H+ + Glycerol-3-phosphate + hexadecenoate  (cytosol)
   Genes: 348151_._3_._peg_._1461

52. Phosphatidylglycerol synthase (n-C18:0) (rxn09113_c), EC 2.7.8.5
   Glycerol-3-phosphate + CDP-1,2-dioctadecanoylglycerol ⇌ CMP + Phosphatidylglycerophosphate dioctadecanoyl  (cytosol)
   Genes: 348151_._3_._peg_._1977

53. Lysophospholipase L2 (2-acylglycerophosphotidate, n-C16:0) (rxn08820_c), EC 3.1.1.5
   H2O + 2-hexadecanoyl-sn-glycerol 3-phosphate ⇌ 2 H+ + Glycerol-3-phosphate + Palmitate  (cytosol)
   Genes: 348151_._3_._peg_._1461

54. Phosphatidylglycerol synthase (n-C14:1) (rxn09110_c), EC 2.7.8.5
   Glycerol-3-phosphate + CDP-1,2-ditetradec-7-enoylglycerol ⇌ CMP + Phosphatidylglycerophosphate ditetradec-7-enoyl  (cytosol)
   Genes: 348151_._3_._peg_._1977

55. Lysophospholipase L2 (2-acylglycerophosphotidate, n-C14:0) (rxn08818_c), EC 3.1.1.5
   H2O + 2-tetradecanoyl-sn-glycerol 3-phosphate ⇌ 2 H+ + Glycerol-3-phosphate + Myristic acid  (cytosol)
   Genes: 348151_._3_._peg_._1461

56. anteisoheptadecanoyl-CDPdiacylglycerol:sn-glycerol-3-phosphate 3-phosphatidyltransferase (rxn10260_c), EC 2.7.8.5
   Glycerol-3-phosphate + CDP-1,2-dianteisoheptadecanoylglycerol ⇌ CMP + Dianteisoheptadecanoylphosphatidylglycerophosphate  (cytosol)
   Genes: 348151_._3_._peg_._1977

57. anteisoheptadecanoyl-Phosphatidylglycerophosphate phosphohydrolase (rxn10266_c), EC 3.1.3.27
   H2O + Dianteisoheptadecanoylphosphatidylglycerophosphate → Phosphate + H+ + Dianteisoheptadecanoylphosphatidylglycerol  (cytosol)

58. anteisoheptadecanoyl-cardiolipin synthase (rxn10338_c)
   2 Dianteisoheptadecanoylphosphatidylglycerol → Glycerol + Anteisoheptadecanoylcardiolipin (B. subtilis)  (cytosol)

59. Phosphatidylglycerol synthase (n-C14:0) (rxn09109_c), EC 2.7.8.5
   Glycerol-3-phosphate + CDP-1,2-ditetradecanoylglycerol ⇌ CMP + Phosphatidylglycerophosphate ditetradecanoyl  (cytosol)
   Genes: 348151_._3_._peg_._1977

60. isoheptadecanoyl-CDPdiacylglycerol:sn-glycerol-3-phosphate 3-phosphatidyltransferase (rxn10259_c), EC 2.7.8.5
   Glycerol-3-phosphate + CDP-1,2-diisoheptadecanoylglycerol ⇌ CMP + Diisoheptadecanoylphosphatidylglycerophosphate  (cytosol)
   Genes: 348151_._3_._peg_._1977

61. isoheptadecanoyl-Phosphatidylglycerophosphate phosphohydrolase (rxn10265_c), EC 3.1.3.27
   H2O + Diisoheptadecanoylphosphatidylglycerophosphate → Phosphate + H+ + Diisoheptadecanoylphosphatidylglycerol  (cytosol)

62. isoheptadecanoyl-cardiolipin synthase (rxn10337_c)
   2 Diisoheptadecanoylphosphatidylglycerol → Glycerol + Isoheptadecanoylcardiolipin (B. subtilis)  (cytosol)

63. Lysophospholipase L1 (2-acylglycerophosphotidate, n-C16:1) (periplasm) (rxn08800_c), EC 3.1.1.5
   H2O + 1-hexadec-9-enoyl-sn-glycerol 3-phosphate ⇌ 2 H+ + Glycerol-3-phosphate + hexadecenoate  (cytosol)
   Genes: 348151_._3_._peg_._1461

64. isotetradecanoyl-CDPdiacylglycerol:sn-glycerol-3-phosphate 3-phosphatidyltransferase (rxn10261_c), EC 2.7.8.5
   Glycerol-3-phosphate + CDP-1,2-diisotetradecanoylglycerol ⇌ CMP + Diisotetradecanoylphosphatidylglycerophosphate  (cytosol)
   Genes: 348151_._3_._peg_._1977

65. Lysophospholipase L1 (2-acylglycerophosphotidate, n-C14:0) (periplasm) (rxn08797_c), EC 3.1.1.5
   H2O + 1-tetradecanoyl-sn-glycerol 3-phosphate ⇌ H+ + Glycerol-3-phosphate + Myristic acid  (cytosol)
   Genes: 348151_._3_._peg_._1461

66. Phosphatidylglycerol synthase (n-C12:0) (rxn09108_c), EC 2.7.8.5
   Glycerol-3-phosphate + CDP-1,2-didodecanoylglycerol ⇌ CMP + Phosphatidylglycerophosphate didodecanoyl  (cytosol)
   Genes: 348151_._3_._peg_._1977

67. Phosphatidylglycerol synthase (n-C16:1) (rxn09112_c), EC 2.7.8.5
   Glycerol-3-phosphate + CDP-1,2-dihexadec-9-enoylglycerol ⇌ CMP + Phosphatidylglycerophosphate dihexadec-9-enoyl  (cytosol)
   Genes: 348151_._3_._peg_._1977

68. anteisoheptadecanoyl-glycerol-3-phosphate O-acyltransferase (rxn10206_c), EC 2.3.1.15
   Glycerol-3-phosphate + fa12coa → CoA + 1-anteisoheptadecanoyl-sn-glycerol 3-phosphate  (cytosol)

69. anteisoheptadecanoyl-1-acylglycerol-3-phosphate O-acyltransferase (rxn10215_c), EC 2.3.1.51
   fa12coa + 1-anteisoheptadecanoyl-sn-glycerol 3-phosphate → CoA + H+ + 1,2-dianteisoheptadecanoyl-sn-glycerol 3-phosphate  (cytosol)

70. anteisoheptadecanoyl-phosphatidate cytidylyltransferase (rxn10221_c), EC 2.7.7.41
   CTP + 1,2-dianteisoheptadecanoyl-sn-glycerol 3-phosphate ⇌ PPi + H+ + CDP-1,2-dianteisoheptadecanoylglycerol  (cytosol)
   Genes: 348151_._3_._peg_._2075

71. anteisoheptadecanoyl-CDPdiacylglycerol-serine O-phosphatidyltransferase (rxn10227_c), EC 2.7.8.8
   L-Serine + CDP-1,2-dianteisoheptadecanoylglycerol → CMP + 2 H+ + Dianteisoheptadecanoylphosphatidylserine  (cytosol)

72. anteisoheptadecanoyl-phosphatidylserine decarboxylase (rxn10233_c), EC 4.1.1.65
   2 H+ + Dianteisoheptadecanoylphosphatidylserine → CO2 + Dianteisoheptadecanoylphosphatidylethanolamine  (cytosol)

73. anteisoheptadecanoyl-phosphatidic acid phosphatase (rxn10239_c), EC 3.1.3.4
   H2O + 1,2-dianteisoheptadecanoyl-sn-glycerol 3-phosphate → Phosphate + H+ + 1,2-Dianteisoheptadecanoyl-sn-glycerol  (cytosol)

74. anteisoheptadecanoyl-UDP-glucosyltransferase (monoglucosyl) (rxn10284_c)
   UDP-glucose + 1,2-Dianteisoheptadecanoyl-sn-glycerol → UDP + Monoglucosyl-1,2 dianteisoheptadecanoylglycerol  (cytosol)

75. anteisoheptadecanoyl-UDP-glucosyltransferase (diglucosyl) (rxn10275_c)
   UDP-glucose + Monoglucosyl-1,2 dianteisoheptadecanoylglycerol → UDP + Diglucosyl-1,2 dianteisoheptadecanoylglycerol  (cytosol)

76. anteisoheptadecanoyl-lipoteichoic acid synthesis (n=24), linked, unsubstituted (rxn10293_c), EC 2.7.8.12
   24 CDPglycerol + Diglucosyl-1,2 dianteisoheptadecanoylglycerol → 24 CMP + 24 H+ + Anteisoheptadecanoyllipoteichoic acid (n=24), linked, unsubstituted  (cytosol)

77. anteisoheptadecanoyl-lipoteichoic acid synthesis (n=24), linked, glucose substituted (rxn10302_c), EC 2.4.1.52
   24 UDP-glucose + Anteisoheptadecanoyllipoteichoic acid (n=24), linked, unsubstituted ⇌ 24 UDP + Anteisoheptadecanoyllipoteichoic acid (n=24), linked, glucose substituted  (cytosol)
   Genes: 348151_._3_._peg_._66

78. anteisoheptadecanoyl-lipoteichoic acid synthesis (n=24), unlinked, D-alanine substituted (rxn10320_c)
   24 ATP + 24 D-Alanine + Anteisoheptadecanoyllipoteichoic acid (n=24), linked, unsubstituted → 24 PPi + 24 AMP + 48 H+ + Anteisoheptadecanoyllipoteichoic acid (n=24), linked, D-alanine substituted  (cytosol)
   Genes: 348151_._3_._peg_._1949

79. anteisoheptadecanoyl-lipoteichoic acid synthesis (n=24), linked, N-acetylglucosamine substituted (rxn10311_c), EC 2.7.8.-
   24 UDP-N-acetylglucosamine + Anteisoheptadecanoyllipoteichoic acid (n=24), linked, unsubstituted → 24 UDP + Anteisoheptadecanoyllipoteichoic acid (n=24), linked, N-acetyl-D-glucosamine  (cytosol)

80. isoheptadecanoyl-glycerol-3-phosphate O-acyltransferase (rxn10205_c), EC 2.3.1.15
   Glycerol-3-phosphate + fa11coa → CoA + 1-isoheptadecanoyl-sn-glycerol 3-phosphate  (cytosol)

81. isoheptadecanoyl-1-acylglycerol-3-phosphate O-acyltransferase (rxn10214_c), EC 2.3.1.51
   fa11coa + 1-isoheptadecanoyl-sn-glycerol 3-phosphate → CoA + H+ + 1,2-diisoheptadecanoyl-sn-glycerol 3-phosphate  (cytosol)

82. isoheptadecanoyl-phosphatidate cytidylyltransferase (rxn10220_c), EC 2.7.7.41
   CTP + 1,2-diisoheptadecanoyl-sn-glycerol 3-phosphate ⇌ PPi + H+ + CDP-1,2-diisoheptadecanoylglycerol  (cytosol)
   Genes: 348151_._3_._peg_._2075

83. isoheptadecanoyl-CDPdiacylglycerol-serine O-phosphatidyltransferase (rxn10226_c), EC 2.7.8.8
   L-Serine + CDP-1,2-diisoheptadecanoylglycerol → CMP + 2 H+ + Diisoheptadecanoylphosphatidylserine  (cytosol)

84. isoheptadecanoyl-phosphatidylserine decarboxylase (rxn10232_c), EC 4.1.1.65
   2 H+ + Diisoheptadecanoylphosphatidylserine → CO2 + Diisoheptadecanoylphosphatidylethanolamine  (cytosol)

85. isoheptadecanoyl-phosphatidic acid phosphatase (rxn10238_c), EC 3.1.3.4
   H2O + 1,2-diisoheptadecanoyl-sn-glycerol 3-phosphate → Phosphate + H+ + 1,2-Diisoheptadecanoyl-sn-glycerol  (cytosol)

86. isoheptadecanoyl-UDP-glucosyltransferase (monoglucosyl) (rxn10283_c)
   UDP-glucose + 1,2-Diisoheptadecanoyl-sn-glycerol → UDP + Monoglucosyl-1,2 diisoheptadecanoylglycerol  (cytosol)

87. isoheptadecanoyl-UDP-glucosyltransferase (diglucosyl) (rxn10274_c)
   UDP-glucose + Monoglucosyl-1,2 diisoheptadecanoylglycerol → UDP + Diglucosyl-1,2 diisoheptadecanoylglycerol  (cytosol)

88. isoheptadecanoyl-lipoteichoic acid synthesis (n=24), linked, unsubstituted (rxn10292_c), EC 2.7.8.12
   24 CDPglycerol + Diglucosyl-1,2 diisoheptadecanoylglycerol → 24 CMP + 24 H+ + Isoheptadecanoyllipoteichoic acid (n=24), linked, unsubstituted  (cytosol)

89. isoheptadecanoyl-lipoteichoic acid synthesis (n=24), linked, glucose substituted (rxn10301_c), EC 2.4.1.52
   24 UDP-glucose + Isoheptadecanoyllipoteichoic acid (n=24), linked, unsubstituted ⇌ 24 UDP + Isoheptadecanoyllipoteichoic acid (n=24), linked, glucose substituted  (cytosol)
   Genes: 348151_._3_._peg_._66

90. isoheptadecanoyl-lipoteichoic acid synthesis (n=24), unlinked, D-alanine substituted (rxn10319_c)
   24 ATP + 24 D-Alanine + Isoheptadecanoyllipoteichoic acid (n=24), linked, unsubstituted → 24 PPi + 24 AMP + 48 H+ + Isoheptadecanoyllipoteichoic acid (n=24), linked, D-alanine substituted  (cytosol)
   Genes: 348151_._3_._peg_._1949

91. isoheptadecanoyl-lipoteichoic acid synthesis (n=24), linked, N-acetylglucosamine substituted (rxn10310_c), EC 2.7.8.-
   24 UDP-N-acetylglucosamine + Isoheptadecanoyllipoteichoic acid (n=24), linked, unsubstituted → 24 UDP + Isoheptadecanoyllipoteichoic acid (n=24), linked, N-acetyl-D-glucosamine  (cytosol)

92. Lysophospholipase L2 (2-acylglycerophosphoethanolamine, n-C14:0) (rxn08839_c), EC 3.1.1.5
   H2O + 2-Acyl-sn-glycero-3-phosphoethanolamine tetradecanoyl ⇌ H+ + Glycerophosphoethanolamine + Myristic acid  (cytosol)
   Genes: 348151_._3_._peg_._1461

93. Lysophospholipase L2 (2-acylglycerophosphoethanolamine, n-C18:1) (rxn08844_c), EC 3.1.1.5
   H2O + 2-Acyl-sn-glycero-3-phosphoethanolamine octadec-11-enoyl ⇌ H+ + Glycerophosphoethanolamine + octadecenoate  (cytosol)
   Genes: 348151_._3_._peg_._1461

94. Lysophospholipase L2 (2-acylglycerophosphoethanolamine, n-C18:0) (rxn08843_c), EC 3.1.1.5
   H2O + 2-Acyl-sn-glycero-3-phosphoethanolamine (n-C18:0) ⇌ H+ + Glycerophosphoethanolamine + ocdca  (cytosol)
   Genes: 348151_._3_._peg_._1461

95. Lysophospholipase L1 (2-acylglycerophosphoethanolamine, n-C14:0) (periplasm) (rxn08804_c), EC 3.1.1.5
   H2O + 1-Acyl-sn-glycero-3-phosphoethanolamine tetradecanoyl ⇌ H+ + Glycerophosphoethanolamine + Myristic acid  (cytosol)
   Genes: 348151_._3_._peg_._1461

96. Lysophospholipase L1 (2-acylglycerophosphoethanolamine, n-C12:0) (periplasm) (rxn08803_c), EC 3.1.1.5
   H2O + 1-Acyl-sn-glycero-3-phosphoethanolamine dodecanoyl ⇌ H+ + Glycerophosphoethanolamine + ddca  (cytosol)
   Genes: 348151_._3_._peg_._1461

97. Lysophospholipase L1 (2-acylglycerophosphoethanolamine, n-C16:0) (periplasm) (rxn08806_c), EC 3.1.1.5
   H2O + 1-Acyl-sn-glycero-3-phosphoethanolamine hexadecanoyl ⇌ H+ + Palmitate + Glycerophosphoethanolamine  (cytosol)
   Genes: 348151_._3_._peg_._1461

98. Lysophospholipase L1 (2-acylglycerophosphoglycerol, n-C16:0) (periplasm) (rxn08813_c), EC 3.1.1.5
   H2O + 1-Acyl-sn-glycero-3-phosphoglycerol hexadecanoyl ⇌ H+ + Palmitate + Glycerophosphoglycerol  (cytosol)
   Genes: 348151_._3_._peg_._1461

99. Lysophospholipase L2 (2-acylglycerophosphoglycerol, n-C16:0) (rxn08848_c), EC 3.1.1.5
   H2O + 2-Acyl-sn-glycero-3-phosphoglycerol hexadecanoyl ⇌ H+ + Palmitate + Glycerophosphoglycerol  (cytosol)
   Genes: 348151_._3_._peg_._1461

100. Lysophospholipase L1 (2-acylglycerophosphoglycerol, n-C16:1) (periplasm) (rxn08814_c), EC 3.1.1.5
   H2O + 1-Acyl-sn-glycero-3-phosphoglycerol hexadec-9-enoyl ⇌ H+ + Glycerophosphoglycerol + hexadecenoate  (cytosol)
   Genes: 348151_._3_._peg_._1461

101. Lysophospholipase L2 (2-acylglycerophosphoglycerol, n-C12:0) (rxn08845_c), EC 3.1.1.5
   H2O + 2-Acyl-sn-glycero-3-phosphoglycerol dodecanoyl ⇌ H+ + ddca + Glycerophosphoglycerol  (cytosol)
   Genes: 348151_._3_._peg_._1461

102. Lysophospholipase L1 (2-acylglycerophosphoglycerol, n-C12:0) (periplasm) (rxn08810_c), EC 3.1.1.5
   H2O + 1-Acyl-sn-glycero-3-phosphoglycerol dodecanoyl ⇌ H+ + ddca + Glycerophosphoglycerol  (cytosol)
   Genes: 348151_._3_._peg_._1461

103. Lysophospholipase L1 (2-acylglycerophosphoglycerol, n-C18:0) (periplasm) (rxn08815_c), EC 3.1.1.5
   H2O + 1-Acyl-sn-glycero-3-phosphoglycerol octadecanoyl ⇌ H+ + ocdca + Glycerophosphoglycerol  (cytosol)
   Genes: 348151_._3_._peg_._1461

104. Lysophospholipase L2 (2-acylglycerophosphoglycerol, n-C18:0) (rxn08850_c), EC 3.1.1.5
   H2O + 2-Acyl-sn-glycero-3-phosphoglycerol octadecanoyl ⇌ H+ + ocdca + Glycerophosphoglycerol  (cytosol)
   Genes: 348151_._3_._peg_._1461

105. Phospholipase A1 (phosphatidate, n-C18:0) (periplasm) (rxn09128_c), EC 3.1.1.32
   H+ + ocdca + 2-octadecanoyl-sn-glycerol 3-phosphate → H2O + 1,2-dioctadecanoyl-sn-glycerol 3-phosphate  (cytosol)

106. CDP-diacylglycerol synthetase (n-C18:0) (rxn08311_c), EC 2.7.7.41
   CTP + 1,2-dioctadecanoyl-sn-glycerol 3-phosphate ⇌ PPi + H+ + CDP-1,2-dioctadecanoylglycerol  (cytosol)
   Genes: 348151_._3_._peg_._2075

107. Phosphatidate phosphatase (n-C18:0) (rxn09067_c), EC 3.1.3.4
   H2O + 1,2-dioctadecanoyl-sn-glycerol 3-phosphate → Phosphate + H+ + 1,2-Diacyl-sn-glycerol dioctadecanoyl  (cytosol)

108. stearoyl-UDP-glucosyltransferase (monoglucosyl) (rxn10282_c)
   UDP-glucose + 1,2-Diacyl-sn-glycerol dioctadecanoyl → UDP + Monoglucosyl-1,2 distearoylglycerol  (cytosol)

109. stearoyl-UDP-glucosyltransferase (diglucosyl) (rxn10273_c)
   UDP-glucose + Monoglucosyl-1,2 distearoylglycerol → UDP + Diglucosyl-1,2 distearoylglycerol  (cytosol)

110. stearoyl-lipoteichoic acid synthesis (n=24), linked, unsubstituted (rxn10291_c), EC 2.7.8.12
   24 CDPglycerol + Diglucosyl-1,2 distearoylglycerol → 24 CMP + 24 H+ + Stearoyllipoteichoic acid (n=24), linked, unsubstituted  (cytosol)

111. stearoyl-lipoteichoic acid synthesis (n=24), linked, glucose substituted (rxn10300_c), EC 2.4.1.52
   24 UDP-glucose + Stearoyllipoteichoic acid (n=24), linked, unsubstituted ⇌ 24 UDP + Stearoyllipoteichoic acid (n=24), linked, glucose substituted  (cytosol)
   Genes: 348151_._3_._peg_._66

112. stearoyl-lipoteichoic acid synthesis (n=24), unlinked, D-alanine substituted (rxn10318_c)
   24 ATP + 24 D-Alanine + Stearoyllipoteichoic acid (n=24), linked, unsubstituted → 24 PPi + 24 AMP + 48 H+ + Stearoyllipoteichoic acid (n=24), linked, D-alanine substituted  (cytosol)
   Genes: 348151_._3_._peg_._1949

113. stearoyl-lipoteichoic acid synthesis (n=24), linked, N-acetylglucosamine substituted (rxn10309_c), EC 2.7.8.-
   24 UDP-N-acetylglucosamine + Stearoyllipoteichoic acid (n=24), linked, unsubstituted → 24 UDP + Stearoyllipoteichoic acid (n=24), linked, N-acetyl-D-glucosamine  (cytosol)

114. Phospholipase A1 (phosphatidylglycerol, n-C18:0) (periplasm) (rxn09142_c), EC 3.1.1.32
   H+ + ocdca + 2-Acyl-sn-glycero-3-phosphoglycerol octadecanoyl → H2O + Phosphatidylglycerol dioctadecanoyl  (cytosol)

115. stearoyl-cardiolipin synthase (rxn10336_c)
   2 Phosphatidylglycerol dioctadecanoyl → Glycerol + Stearoylcardiolipin (B. subtilis)  (cytosol)

116. Phospholipase A1 (phosphatidylethanolamine, n-C18:0) (periplasm) (rxn09135_c), EC 3.1.1.32
   H+ + ocdca + 2-Acyl-sn-glycero-3-phosphoethanolamine (n-C18:0) → H2O + phosphatidylethanolamine dioctadecanoyl  (cytosol)

117. Lysophospholipase L1 (2-acylglycerophosphoglycerol, n-C14:1) (periplasm) (rxn08812_c), EC 3.1.1.5
   H2O + 1-Acyl-sn-glycero-3-phosphoglycerol tetradec-7-enoyl ⇌ H+ + Glycerophosphoglycerol + tetradecenoate  (cytosol)
   Genes: 348151_._3_._peg_._1461

118. Lysophospholipase L2 (2-acylglycerophosphoglycerol, n-C14:0) (rxn08846_c), EC 3.1.1.5
   H2O + 2-Acyl-sn-glycero-3-phosphoglycerol tetradecanoyl ⇌ H+ + Glycerophosphoglycerol + Myristic acid  (cytosol)
   Genes: 348151_._3_._peg_._1461

119. Lysophospholipase L2 (2-acylglycerophosphoglycerol, n-C18:1) (rxn08851_c), EC 3.1.1.5
   H2O + 2-Acyl-sn-glycero-3-phosphoglycerol octadec-11-enoyl ⇌ H+ + Glycerophosphoglycerol + octadecenoate  (cytosol)
   Genes: 348151_._3_._peg_._1461

120. Lysophospholipase L1 (2-acylglycerophosphoglycerol, n-C14:0) (periplasm) (rxn08811_c), EC 3.1.1.5
   H2O + 1-Acyl-sn-glycero-3-phosphoglycerol tetradecanoyl ⇌ H+ + Glycerophosphoglycerol + Myristic acid  (cytosol)
   Genes: 348151_._3_._peg_._1461

121. Lysophospholipase L1 (2-acylglycerophosphoglycerol, n-C18:1) (periplasm) (rxn08816_c), EC 3.1.1.5
   H2O + 1-Acyl-sn-glycero-3-phosphoglycerol octadec-11-enoyl ⇌ H+ + Glycerophosphoglycerol + octadecenoate  (cytosol)
   Genes: 348151_._3_._peg_._1461

122. Lysophospholipase L2 (2-acylglycerophosphoglycerol, n-C16:1) (rxn08849_c), EC 3.1.1.5
   H2O + 2-Acyl-sn-glycero-3-phosphoglycerol hexadec-9-enoyl ⇌ H+ + Glycerophosphoglycerol + hexadecenoate  (cytosol)
   Genes: 348151_._3_._peg_._1461

123. Lysophospholipase L2 (2-acylglycerophosphoethanolamine, n-C16:1) (rxn08842_c), EC 3.1.1.5
   H2O + 2-Acyl-sn-glycero-3-phosphoethanolamine hexadec-9-enoyl ⇌ H+ + Glycerophosphoethanolamine + hexadecenoate  (cytosol)
   Genes: 348151_._3_._peg_._1461

124. Lysophospholipase L1 (2-acylglycerophosphoethanolamine, n-C14:1) (periplasm) (rxn08805_c), EC 3.1.1.5
   H2O + 1-Acyl-sn-glycero-3-phosphoethanolamine tetradec-7-enoyl ⇌ H+ + Glycerophosphoethanolamine + tetradecenoate  (cytosol)
   Genes: 348151_._3_._peg_._1461

125. isopentadecanoyl-lipoteichoic acid synthesis (n=24), linked, glucose substituted (rxn10304_c), EC 2.4.1.52
   24 UDP-glucose + Isopentadecanoyllipoteichoic acid (n=24), linked, unsubstituted ⇌ 24 UDP + Isopentadecanoyllipoteichoic acid (n=24), linked, glucose substituted  (cytosol)
   Genes: 348151_._3_._peg_._66